Riboflavin metabolism in Homo sapiens
Subsystem of blankName (saracardoso/Metabolic_Models), a genome-scale metabolic model of Homo sapiens. It holds 6 reactions and 13 genes.

1. MAR06509, EC 3.6.1.9, 3.6.1.18
   FAD + H2O => AMP + FMN + 2 H+  (cytosol)
   Genes: ENPP3 or ENPP1
   Evidence: PMID 11579996, 11946484, 1315502, 5636362, 8881717, 9211338
   Rhea 13890, 13889; KEGG R00160; MetaNetX MNXR99209

2. MAR06507, EC 3.1.3.2
   FMN + H2O => Pi + riboflavin  (cytosol)
   Genes: ACP3 or ACP5 or ACP4 or ACP1 or PXYLP1 or ACP6 or ACP7
   Evidence: PMID 12623014, 14630025
   Rhea 35588, 35587; KEGG R00548; MetaNetX MNXR95393

3. MAR06506, EC 2.7.1.26
   ATP + riboflavin => ADP + FMN + H+  (cytosol)
   Genes: RFK
   Evidence: PMID 12623014, 14630025
   Rhea 14358, 14357; KEGG R00549; MetaNetX MNXR103429

4. MAR06508, EC 2.7.7.2
   ATP + FMN + H+ => FAD + PPi  (cytosol)
   Genes: FLAD1 or LENEP
   Evidence: PMID 16643857, 2157358, 6298797
   Rhea 17238, 17237; KEGG R00161; MetaNetX MNXR95501

5. MAR06510, EC 1.5.1.38
   FAD + H+ + NADH => FADH2 + NAD+  (cytosol)
   Evidence: PMID 10620517
   KEGG R09748; MetaNetX MNXR99215 Closed in the default model.

6. MAR06511, EC 1.5.1.30
   FAD + H+ + NADPH => FADH2 + NADP+  (cytosol)
   Genes: BLVRB
   Evidence: PMID 10620517
   KEGG R09520; MetaNetX MNXR99216

Genes: RFK, ACP3, ACP5, ACP4, ACP1, PXYLP1, ACP6, ACP7, FLAD1, LENEP, ENPP3, ENPP1, BLVRB